Pantothenate and CoA biosynthesis in Felis catus
Subsystem of Path2Models BMID000000142153, a genome-scale metabolic model of Felis catus. It holds 17 reactions and 19 genes.
The model assigns no subsystems; reactions are grouped by the KEGG pathway of their KEGG reaction, so a group may be only a fragment of its pathway. Arrows are two-way because the pipeline did not curate directions.

1. 5,6-Dihydrouracil:NADP+ oxidoreductase, EC 1.3.1.1, 1.3.1.2
   H(+) + uracil + NADPH <-> NADP(+) + 5,6-dihydrouracil  (intracellular)
   Genes: DPYD
   KEGG R00978

2. 5,6-Dihydrouracil amidohydrolase, EC 3.5.2.2
   H2O + 5,6-dihydrouracil <-> H(+) + N-carbamoyl-beta-alaninate  (intracellular)
   Genes: DPYS
   KEGG R02269

3. N-Carbamoyl-beta-alanine amidohydrolase, EC 3.5.1.6
   2 H(+) + H2O + N-carbamoyl-beta-alaninate <-> CO(2) + beta-alanine zwitterion + NH4(+)  (intracellular)
   Genes: UPB1
   KEGG R00905

4. L-aspartate 1-carboxy-lyase (beta-alanine-forming), EC 4.1.1.11, 4.1.1.15
   H(+) + L-aspartate(1-) <-> CO(2) + beta-alanine zwitterion  (intracellular)
   Genes: GAD2 or 101089901 or GAD1
   KEGG R00489

5. N-[(R)-4'-Phosphopantothenoyl]-L-cysteine carboxy-lyase, EC 4.1.1.36
   H(+) + N-[(R)-4-phosphonatopantothenoyl]-L-cysteinate <-> CO(2) + D-pantetheine 4'-phosphate  (intracellular)
   Genes: PPCDC
   KEGG R03269

6. Dephospho-CoA nucleotidohydrolase, EC 3.6.1.9
   H2O + 3'-dephospho-CoA(2-) <-> 2 H(+) + AMP + D-pantetheine 4'-phosphate  (intracellular)
   Genes: ENPP3 or ENPP1 or COASY
   KEGG R03036

7. ATP:pantothenate 4'-phosphotransferase, EC 2.7.1.33, 2.7.1.34
   H(+) + D-pantetheine 4'-phosphate + ADP <-> pantetheine + ATP  (intracellular)
   Genes: PANK3 or PANK4 or PANK2 or PANK1
   KEGG R02971

8. (R)-pantetheine amidohydrolase, EC 3.5.1.92
   pantetheine + H2O <-> cysteaminium + (R)-pantothenate  (intracellular)
   Genes: LOC101096984
   KEGG R02973

9. ATP:pantothenate 4'-phosphotransferase, EC 2.7.1.33
   H(+) + (R)-4'-phosphopantothenate + ADP <-> ATP + (R)-pantothenate  (intracellular)
   Genes: PANK3 or PANK4 or PANK2 or PANK1
   KEGG R03018

10. ATP:pantetheine-4'-phosphate adenylyltransferase, EC 2.7.7.3
   H(+) + ATP + D-pantetheine 4'-phosphate <-> diphosphate(3-) + 3'-dephospho-CoA(2-)  (intracellular)
   Genes: COASY or ENPP3 or ENPP1
   KEGG R03035

11. ATP:dephospho-CoA 3'-phosphotransferase, EC 2.7.1.24
   H(+) + CoA + ADP <-> ATP + 3'-dephospho-CoA(2-)  (intracellular)
   Genes: COASY
   KEGG R00130

12. (R)-4'-Phosphopantothenate:L-cysteine ligase, EC 6.3.2.5
   H(+) + diphosphate(3-) + AMP + N-[(R)-4-phosphonatopantothenoyl]-L-cysteinate <-> ATP + (R)-4'-phosphopantothenate + L-cysteine zwitterion  (intracellular)
   Genes: PPCS
   KEGG R04230

13. (R)-4'-Phosphopantothenate:L-cysteine ligase, EC 6.3.2.5
   (R)-4'-phosphopantothenate + L-cysteine zwitterion + CTP(3-) <-> H(+) + diphosphate(3-) + CMP + N-[(R)-4-phosphonatopantothenoyl]-L-cysteinate  (intracellular)
   Genes: PPCS
   KEGG R04231

14. ATP:pantothenate 4'-phosphotransferase, EC 2.7.1.33
   H(+) + N-[(R)-4-phosphonatopantothenoyl]-L-cysteinate + ADP <-> ATP + N-[(R)-pantothenoyl]-L-cysteinate  (intracellular)
   Genes: PANK3 or PANK4 or PANK2 or PANK1
   KEGG R04391

15. 5,6-Dihydrouracil:NAD+ oxidoreductase, EC 1.3.1.1
   H(+) + NADH(2-) + uracil <-> 5,6-dihydrouracil + NAD(+)  (intracellular)
   Genes: DPYD
   KEGG R00977

16. L-Valine:2-oxoglutarate aminotransferase, EC 2.6.1.42, 2.6.1.6
   3-methyl-2-oxobutanoate + L-glutamate <-> L-valine zwitterion + 2-oxoglutarate  (intracellular)
   Genes: BCAT2 or BCAT1
   KEGG R01214

17. CoA:apo-[acyl-carrier-protein] pantetheinephosphotransferase, EC 2.7.8.-, 2.7.8.7
   CoA + apo-[acyl-carrier protein] <-> adenosine 3',5'-bisphosphate + holo-[acyl-carrier protein]  (intracellular)
   Genes: AASDHPPT
   KEGG R01625